One subsystem of 16bestgem Ectocarpus sp7, a genome-scale metabolic model of Ectocarpus: 3 reactions and 5 genes.

- GTP + 2 hydroxyl radical => 8-oxo-GTP + H2O in the cytosol. RXN-11409, no gene assigned.
- dGTP + 2 hydroxyl radical => 8-oxo-dGTP + H2O in the cytosol. RXN-11410, no gene assigned.
- H2O + 8-oxo-dGTP => H+ + 8-oxo-dGMP + diphosphate in the cytosol. 8-oxo-dGTP diphosphohydrolase, encoded by (Ec_07_007720_1) or (Ec_05_001020_1) or (Ec_07_006020_1) or (Ec_07_006940_1) or (Ec_01_005300_1).

Subsystem: 8-oxo-(d)GTP detoxification I